One subsystem of Eubacterium siraeum DSM 15702 (cgj-tang/MAMBO_MCMC_run), a genome-scale metabolic model of [Eubacterium] siraeum DSM 15702: 8 reactions and 6 genes.
The model file names no subsystems; reactions are grouped by the subsystem or pathway that their identifiers have in BiGG, VMH, KEGG or MetaCyc, so a group may be only a fragment of its pathway.

reaction | equation | compartment | EC | gene rule | PMID
aconitase | Citrate ⇌ Isocitrate | cytosol | 4.2.1.3 | 428128.7.peg.360 [g30] | -
aconitase (half-reaction B, Isocitrate hydro-lyase) | cis-Aconitate + H2O ⇌ Isocitrate | cytosol | 4.2.1.3 | 0000000.0.peg.360 [g31] | -
isocitrate dehydrogenase (NADP) | Isocitrate + NADP+ → 2-Oxoglutarate + CO2 + NADPH | cytosol | 1.1.1.42 | 428128.7.peg.359 [g231] | -
aconitase (half-reaction A, Citrate hydro-lyase) | Citrate ⇌ cis-Aconitate + H2O | cytosol | 4.2.1.3 | 0000000.0.peg.360 [g31] | -
fumarase | Fumarate + H2O ⇌ (S)-malate(2-) | cytosol | 4.2.1.2 | 428128.7.peg.1590 [g170] or 428128.7.peg.866 [g171] | -
malate dehydrogenase | (S)-malate(2-) + NAD+ ⇌ H+ + NADH + Oxaloacetate | cytosol | 1.1.1.37 | - | -
Oxaloacetate synthase, reversible | Citrate + CoA + H+ ⇌ Acetyl-CoA + H2O + Oxaloacetate | cytosol | 2.3.3.1, 2.3.3.3, 4.1.3.7 | 428128.7.peg.1320 [g299] | -
phosphoenolpyruvate carboxykinase | ATP + Oxaloacetate ⇌ ADP + CO2 + Phosphoenolpyruvate | cytosol | 4.1.1.49 | - | -

Subsystem: Citric Acid Cycle